Purine synthesis in Escherichia coli KTE203
Subsystem of AGORA2 Escherichia coli KTE203, a genome-scale metabolic model of Escherichia coli KTE203, version 2.01. It holds 13 reactions and 13 genes.

reaction | equation | compartment | EC | gene rule | PMID
ADSL1r: adenylsuccinate lyase | N6-(1,2-Dicarboxyethyl)-AMP <-> AMP + Fumarate | cytosol | 4.3.2.2 | (WP_000423750.1 or A15G_RS10625) or (A15G_RS10625 or WP_000423750.1) | -
ADSL2r: adenylosuccinate lyase | (S)-2-[5-Amino-1-(5-phospho-D-ribosyl)imidazole-4-carboxamido]succinate <-> 5-Amino-1-(5-Phospho-D-ribosyl)imidazole-4-carboxamide + Fumarate | cytosol | 4.3.2.2 | (WP_000423750.1 or A15G_RS10625) or (WP_000423750.1 or A15G_RS10625) | -
AICART: Phosphoribosylaminoimidazolecarboxamide Formyltransferase | 10-Formyltetrahydrofolate + 5-Amino-1-(5-Phospho-D-ribosyl)imidazole-4-carboxamide <-> 5-Formamido-1-(5-phospho-D-ribosyl)imidazole-4-carboxamide + 5,6,7,8-Tetrahydrofolate | cytosol | 2.1.2.3 | 1181749.3.827_12.peg | -
IMPC: IMP Cyclohydrolase | Water + IMP <-> 5-Formamido-1-(5-phospho-D-ribosyl)imidazole-4-carboxamide | cytosol | 2.1.2.3, 3.5.4.10 | 1181749.3.827_12.peg | -
GLUPRT: Glutamine Phosphoribosyldiphosphate Amidotransferase | L-glutamine + Water + 5-Phospho-alpha-D-ribose 1-diphosphate -> L-glutamate + Diphosphate + 5-Phospho-beta-D-ribosylamine | cytosol | 2.4.2.14 | 1181749.3.3596.peg | -
PRAGS: phosphoribosylglycinamide synthetase | ATP + Glycine + 5-Phospho-beta-D-ribosylamine -> ADP + N1-(5-Phospho-D-ribosyl)glycinamide + proton + hydrogenphosphate | cytosol | 6.3.4.13 | 1181749.3.826.peg | -
GARFTi: phosphoribosylglycinamide formyltransferase, irreversible | 10-Formyltetrahydrofolate + N1-(5-Phospho-D-ribosyl)glycinamide -> N2-Formyl-N1-(5-phospho-D-ribosyl)glycinamide + proton + 5,6,7,8-Tetrahydrofolate | cytosol | 2.1.2.2 | 1181749.3.3137_4.peg or 1181749.3.3766_3.peg | -
PRFGS: Phosphoribosylformylglycinamidine Synthase | ATP + N2-Formyl-N1-(5-phospho-D-ribosyl)glycinamide + L-glutamine + Water -> ADP + 2-(Formamido)-N1-(5-phospho-D-ribosyl)acetamidine + L-glutamate + proton + hydrogenphosphate | cytosol | 6.3.5.3 | 1181749.3.3826_5_6.peg or 1181749.3.3826_5_6.peg | -
PRAIS: phosphoribosylaminoimidazole synthase | ATP + 2-(Formamido)-N1-(5-phospho-D-ribosyl)acetamidine -> ADP + 5-amino-1-(5-phospho-D-ribosyl)imidazole + 2 proton + hydrogenphosphate | cytosol | 6.3.3.1 | 1181749.3.3765_8.peg | -
AIRC4: Phosphoribosylaminoimidazole carboxylase | 5-amino-1-(5-phospho-D-ribosyl)imidazole + ATP + Bicarbonate -> 5-amino-1-(5-phospho-D-ribosyl)imidazole-4-carboxylate + ADP + proton + hydrogenphosphate | cytosol | 4.1.1.21 | 1181749.3.1737_9.peg | -
PRASCSi: phosphoribosylaminoimidazolesuccinocarboxamide synthase | 5-amino-1-(5-phospho-D-ribosyl)imidazole-4-carboxylate + L-aspartate + ATP -> (S)-2-[5-Amino-1-(5-phospho-D-ribosyl)imidazole-4-carboxamido]succinate + ADP + proton + hydrogenphosphate | cytosol | 6.3.2.6 | 1181749.3.3740_10.peg | -
GART: GAR transformylase-T | ATP + Formate + N1-(5-Phospho-D-ribosyl)glycinamide -> ADP + N2-Formyl-N1-(5-phospho-D-ribosyl)glycinamide + proton + hydrogenphosphate | cytosol | 2.1.2.- | A15G_RS07250 | -
INSK: Insosine Kinase | ATP + Inosine -> ADP + proton + IMP | cytosol | 2.7.1.73 | A15G_RS13965 | -

Genes: WP_000423750.1, A15G_RS10625, 1181749.3.827_12.peg, 1181749.3.1737_9.peg, 1181749.3.3137_4.peg, 1181749.3.3766_3.peg, A15G_RS07250, 1181749.3.3596.peg, A15G_RS13965, 1181749.3.826.peg, 1181749.3.3765_8.peg, 1181749.3.3740_10.peg, 1181749.3.3826_5_6.peg